Histidine metabolism in Falsiroseomonas stagni
Subsystem of 484882.0 (lanl/friendlyNets), a genome-scale metabolic model of Falsiroseomonas stagni. It holds 16 reactions and 21 genes.
The model file names no subsystems; reactions are grouped by the subsystem or pathway that their identifiers have in BiGG, VMH, KEGG or MetaCyc, so a group may be only a fragment of its pathway.

reaction | equation | compartment | EC | gene rule | PMID
rxn02320_c0: 5-Amino-2-oxopentanoate:2-oxoglutarate aminotransferase | L-histidinol-phosphate + 2-Oxoglutarate <-> imidazole acetol-phosphate + L-Glutamate | cytosol | 2.6.1.9 | (SFK88304.1 or SFK20778.1) and SFK20778.1 | -
rxn00375_c0: N-Formyl-L-glutamate amidohydrolase | H2O + N-Formyl-L-glutamate <-> L-Glutamate + Formate | cytosol | 3.5.1.68 | SFK39083.1 | -
rxn00789_c0: 1-(5-phospho-D-ribosyl)-ATP:diphosphate phospho-alpha-D-ribosyl-transferase | ATP + PRPP -> Phosphoribosyl-ATP + PPi + H+ | cytosol | 2.4.2.17 | SFK37293.1 or SFK30290.1 | -
rxn02834_c0: Phosphoribosyl-ATP pyrophosphohydrolase | H2O + Phosphoribosyl-ATP -> PPi + 2 H+ + Phosphoribosyl-AMP | cytosol | 3.6.1.31 | SFK16796.1 | -
rxn02835_c0: 1-(5-phospho-D-ribosyl)-AMP 1,6-hydrolase | Phosphoribosyl-AMP + H2O <-> phosphoribosylformiminoaicar-phosphate | cytosol | 3.5.4.19 | SFK67403.1 | -
rxn03175_c0: N-(5'-Phospho-D-ribosylformimino)-5-amino-1- (5''-phospho-D-ribosyl)-4-imidazolecarboxamide ketol-isomerase | H+ + phosphoribosylformiminoaicar-phosphate <-> phosphoribulosylformimino-AICAR-phosphate | cytosol | 5.3.1.16 | SFK16753.1 | -
rxn03135_c0: Imidazole-glycerol-3-phosphate synthase | L-Glutamine + phosphoribulosylformimino-AICAR-phosphate -> D-erythro-imidazol-glycerol-phosphate + L-Glutamate + 2 H+ + AICAR | cytosol | 2.4.2.-, 4.1.3.-, 4.3.2.10 | SFK16780.1 or SFK16727.1 | -
rxn02473_c0: D-erythro-1-(Imidazol-4-yl)glycerol 3-phosphate hydro-lyase | D-erythro-imidazol-glycerol-phosphate -> H2O + imidazole acetol-phosphate | cytosol | 4.2.1.19 | SFK16698.1 | -
rxn02160_c0: L-Histidinol-phosphate phosphohydrolase | H2O + L-histidinol-phosphate -> L-Histidinol + Phosphate | cytosol | 3.1.3.15 | SFK19451.1 | -
rxn02159_c0: L-Histidinol:NAD+ oxidoreductase | NAD + L-Histidinol <-> L-Histidinal + NADH + H+ | cytosol | 1.1.1.23 | SFK30281.1 | -
rxn00863_c0: L-Histidinal:NAD+ oxidoreductase | H2O + NAD + L-Histidinal -> NADH + 2 H+ + L-Histidine | cytosol | 1.1.1.23 | SFK30281.1 | -
rxn00867_c0: L-histidine ammonia-lyase (urocanate-forming) | L-Histidine -> Urocanate + NH3 | cytosol | 4.3.1.3 | SFK93971.1 | -
rxn02085_c0: 4,5-Dihydro-4-oxo-5-imidazolepropanoate hydro-lyase | H+ + 4-Imidazolone-5-propanoate <-> H2O + Urocanate | cytosol | 4.2.1.49 | SFK93964.1 | -
rxn01642_c0: 4-imidazolone-5-propanoate amidohydrolase | 4-Imidazolone-5-propanoate + H2O + H+ -> N-Formimino-L-glutamate | cytosol | 3.5.2.7 | SFK93984.1 | -
rxn01640_c0: N-Formimino-L-glutamate iminohydrolase | N-Formimino-L-glutamate + H2O <-> N-Formyl-L-glutamate + NH3 | cytosol | 3.5.3.13 | SFK93943.1 | -
rxn02853_c0: Imidazole acetaldehyde:NAD+ oxidoreductase | Imidazole acetaldehyde + H2O + NAD -> 4-Imidazoleacetate + NADH + 2 H+ | cytosol | 1.2.1.3 | SFK58919.1 or SFK40935.1 or SFK83749.1 or SFK66081.1 | -

Genes: SFK88304.1, SFK20778.1, SFK93971.1, SFK93943.1, SFK37293.1, SFK30290.1, SFK19451.1, SFK30281.1, SFK39083.1, SFK67403.1, SFK16753.1, SFK93984.1, SFK16780.1, SFK16727.1, SFK58919.1, SFK40935.1, SFK83749.1, SFK66081.1, SFK16796.1, SFK93964.1, SFK16698.1